# Cardiolipin Biosynthesis CL(a-13:0/a-13:0/i-20:0/i-12:0) (SMP0043901, PW044805)

Organism: Homo sapiens
Category: Disease

## Summary
Cardiolipin (CL) is an important component of the inner mitochondrial membrane where it constitutes about 20% of the total lipid composition. It is essential for the optimal function of numerous enzymes that are involved in mitochondrial energy metabolism. (Wikipedia) Cardiolipin biosynthesis occurs mainly in the mitochondria, but there also exists an alternative synthesis route for CDP-diacylglycerol that takes place in the endoplasmic reticulum. This second route may supplement this pathway. All membrane-localized enzymes are coloured dark green in the image. First, dihydroxyacetone phosphate (or glycerone phosphate) from glycolysis is used by the cytosolic enzyme glycerol-3-phosphate dehydrogenase [NAD(+)] to synthesize sn-glycerol 3-phosphate. Second, the mitochondrial outer membrane enzyme glycerol-3-phosphate acyltransferase esterifies an acyl-group to the sn-1 position of sn-glycerol 3-phosphate to form 1-acyl-sn-glycerol 3-phosphate (lysophosphatidic acid or LPA). Third, the enzyme 1-acyl-sn-glycerol-3-phosphate acyltransferase converts LPA into phosphatidic acid (PA or 1,2-diacyl-sn-glycerol 3-phosphate) by esterifying an acyl-group to the sn-2 position of the glycerol backbone. PA is then transferred to the inner mitochondrial membrane to continue cardiolipin synthesis. Fourth, magnesium-dependent phosphatidate cytidylyltransferase catalyzes the conversion of PA into CDP-diacylglycerol. Fifth, CDP-diacylglycerol--glycerol-3-phosphate 3-phosphatidyltransferase synthesizes phosphatidylglycerophosphate (PGP). Sixth, phosphatidylglycerophosphatase and protein-tyrosine phosphatase dephosphorylates PGP to form phosphatidylglycerol (PG). Last, cardiolipin synthase catalyzes the synthesis of cardiolipin by transferring a phosphatidyl group from a second CDP-diacylglycerol to PG. It requires a divalent metal cation cofactor. Newly synthesized cardiolipins undergo remodeling, a process carried out by the enzyme tafazzin. A mutated tafazzin gene disrupts this post-synthetic remodeling and causes Barth syndrome (BTHS), an X-linked human disease (PMID: 16973164). BTHS patients seem to lack acyl specificity and consequently, many potential cardiolipin species can exist (PMID: 16226238).

## Reactions and transport
1. NADH + Dihydroxyacetone phosphate + Hydrogen Ion => NAD + Glycerol 3-phosphate; catalysed by Glycerol-3-phosphate dehydrogenase [NAD(+)], cytoplasmic (GPD1)
2. Anteisotridecanoyl-CoA + Glycerol 3-phosphate => Coenzyme A + LPA(a-13:0/0:0); catalysed by Glycerol-3-phosphate acyltransferase 1, mitochondrial (GPAM)
3. Anteisotridecanoyl-CoA + LPA(a-13:0/0:0) => Coenzyme A + PA(a-13:0/a-13:0); catalysed by 1-acyl-sn-glycerol-3-phosphate acyltransferase epsilon (AGPAT5)
4. Cytidine triphosphate + PA(a-13:0/a-13:0) => CDP-DG(a-13:0/a-13:0) + Pyrophosphate; catalysed by Phosphatidate cytidylyltransferase 2 (CDS2); EC 2.7.7.41
5. CDP-DG(a-13:0/a-13:0) + Glycerol 3-phosphate => Cytidine monophosphate + PGP(a-13:0/a-13:0); catalysed by CDP-diacylglycerol--glycerol-3-phosphate 3-phosphatidyltransferase, mitochondrial (PGS1); EC 2.7.8.5
6. Water + PGP(a-13:0/a-13:0) => Phosphate + PG(a-13:0/a-13:0); catalysed by Phosphatidylglycerophosphatase and protein-tyrosine phosphatase 1 (PTPMT1)
7. CDP-DG(i-20:0/i-12:0) + PG(a-13:0/a-13:0) => Cytidine monophosphate + CL(a-13:0/a-13:0/i-20:0/i-12:0); catalysed by Cardiolipin synthase (CRLS1)

## Linked pathways
Glycolysis via Dihydroxyacetone phosphate

## Proteins
Phosphatidate cytidylyltransferase 2 (CDS2, O95674); Cardiolipin synthase (CRLS1, Q9UJA2); CDP-diacylglycerol--glycerol-3-phosphate 3-phosphatidyltransferase, mitochondrial (PGS1, Q32NB8); Glycerol-3-phosphate acyltransferase 1, mitochondrial (GPAM, Q9HCL2); Glycerol-3-phosphate dehydrogenase [NAD(+)], cytoplasmic (GPD1, P21695); Phosphatidylglycerophosphatase and protein-tyrosine phosphatase 1 (PTPMT1, Q8WUK0); 1-acyl-sn-glycerol-3-phosphate acyltransferase epsilon (AGPAT5, Q9NUQ2)

## Metabolites
Anteisotridecanoyl-CoA; CDP-DG(a-13:0/a-13:0); CDP-DG(i-20:0/i-12:0); CL(a-13:0/a-13:0/i-20:0/i-12:0); Coenzyme A; Cytidine monophosphate; Cytidine triphosphate; Dihydroxyacetone phosphate; Glycerol 3-phosphate; Hydrogen Ion; LPA(a-13:0/0:0); NAD; NADH; PA(a-13:0/a-13:0); PG(a-13:0/a-13:0); PGP(a-13:0/a-13:0); Phosphate; Pyrophosphate; Water

## References
PMID 16678169, PMID 21173190, PMID 22409430, PMID 18238778, PMID 16460752, PMID 24549054, PMID 7772607, PMID 14702039, PMID 17974005